Reactions with no subsystem in Saccharomyces cerevisiae S288C (part 70 of 121)
Subsystem of modelSCE_Hemoglobin (edkerk/pcSecYeastSpecies), a genome-scale metabolic model of Saccharomyces cerevisiae S288C. It holds 21256 reactions and 874 genes.

15366. YHR042W signal peptide recognition
   YHR042W_translocate_1 -> YHR042W_translocate_2  (cytoplasm)

15367. Biding of YHR042W-SRPC-SRC to the translocator SEC61C SRCPC and SRC dissociation
   2 H2O + 2 GTP + YHR042W_translocate_2 -> H+ + 2 phosphate + 2 GDP + YHR042W_translocate_3  (cytoplasm)

15368. Biding of YHR042W-SRPC-SRC to the translocator SEC61C alternative SRCPC and SRC dissociation
   2 H2O + 2 GTP + YHR042W_translocate_2 -> H+ + 2 phosphate + 2 GDP + YHR042W_translocate_3  (cytoplasm)

15369. YHR044C folding into c
   YHR044C_peptide -> YHR044C_folding  (cytoplasm)

15370. YHR044C Misfolding
   YHR044C_folding -> YHR044C_misfolding  (cytoplasm)

15371. YHR044C Misfolding
   YHR044C_misfolding -> YHR044C_subunit  (cytoplasm)

15372. r_YHR044C_subunit_degradation
   319 H2O + 319 ATP + YHR044C_subunit -> 319 H+ + 319 phosphate + 13 L-glutamate + 3 L-methionine + 19 L-alanine + 7 L-glutamine + 319 ADP + 21 L-aspartate + 17 L-glycine + 8 L-arginine + 9 L-asparagine + 15 L-serine + 3 L-cysteine + 3 L-histidine + 11 L-isoleucine + 10 L-proline + 17 L-threonine + 3 L-tryptophan + 8 L-tyrosine + 26 L-leucine + 20 L-lysine + 11 L-phenylalanine + 23 L-valine  (cytoplasm)

15373. YHR046C folding into c
   YHR046C_peptide -> YHR046C_folding  (cytoplasm)

15374. YHR046C Misfolding
   YHR046C_folding -> YHR046C_misfolding  (cytoplasm)

15375. YHR046C Misfolding
   YHR046C_misfolding -> YHR046C_subunit  (cytoplasm)

15376. r_YHR046C_subunit_degradation
   383 H2O + 383 ATP + YHR046C_subunit -> 383 H+ + 383 phosphate + 16 L-glutamate + 8 L-methionine + 13 L-alanine + 6 L-glutamine + 383 ADP + 22 L-aspartate + 26 L-glycine + 7 L-arginine + 15 L-asparagine + 23 L-serine + 7 L-cysteine + 4 L-histidine + 20 L-isoleucine + 9 L-proline + 21 L-threonine + 6 L-tryptophan + 15 L-tyrosine + 20 L-leucine + 23 L-lysine + 11 L-phenylalanine + 24 L-valine  (cytoplasm)

15377. YHR063C folding into c
   YHR063C_peptide -> YHR063C_folding  (cytoplasm)

15378. YHR063C Misfolding
   YHR063C_folding -> YHR063C_misfolding  (cytoplasm)

15379. YHR063C Misfolding
   YHR063C_misfolding -> YHR063C_subunit  (cytoplasm)

15380. r_YHR063C_subunit_degradation
   492 H2O + 492 ATP + YHR063C_subunit -> 492 H+ + 492 phosphate + 27 L-glutamate + 12 L-methionine + 22 L-alanine + 13 L-glutamine + 492 ADP + 17 L-aspartate + 21 L-glycine + 17 L-arginine + 28 L-asparagine + 21 L-serine + 9 L-cysteine + 7 L-histidine + 25 L-isoleucine + 16 L-proline + 23 L-threonine + 3 L-tryptophan + 13 L-tyrosine + 40 L-leucine + 24 L-lysine + 16 L-phenylalanine + 26 L-valine  (cytoplasm)

15381. YHR068W folding into c
   YHR068W_peptide -> YHR068W_folding  (cytoplasm)

15382. YHR068W Misfolding
   YHR068W_folding -> YHR068W_misfolding  (cytoplasm)

15383. YHR068W Misfolding
   YHR068W_misfolding -> YHR068W_subunit  (cytoplasm)

15384. r_YHR068W_subunit_degradation
   503 H2O + 503 ATP + YHR068W_subunit -> 503 H+ + 503 phosphate + 24 L-glutamate + 16 L-methionine + 31 L-alanine + 10 L-glutamine + 503 ADP + 31 L-aspartate + 29 L-glycine + 13 L-arginine + 15 L-asparagine + 25 L-serine + 7 L-cysteine + 8 L-histidine + 30 L-isoleucine + 15 L-proline + 17 L-threonine + 5 L-tryptophan + 12 L-tyrosine + 29 L-leucine + 33 L-lysine + 13 L-phenylalanine + 25 L-valine  (cytoplasm)

15385. YHR072W_Post_translation_PSTA_sec_RAC_complex
   YHR072W_peptide -> YHR072W_translocate_1  (cytoplasm)

15386. YHR072W_Post_translation_PSTA_sec_Ssa1_Ydj1_Snl1_complex
   H2O + ATP + YHR072W_translocate_1 -> H+ + phosphate + ADP + YHR072W_translocate_2  (cytoplasm)

15387. YHR072W_Post_translation_PSTA_sec_SEC61SEC63C_complex
   YHR072W_translocate_2 -> YHR072W_translocate_3  (cytoplasm)

15388. YHR079C signal peptide recognition
   YHR079C_peptide -> YHR079C_translocate_1  (cytoplasm)

15389. YHR079C signal peptide recognition
   YHR079C_translocate_1 -> YHR079C_translocate_2  (cytoplasm)

15390. Biding of YHR079C-SRPC-SRC to the translocator SEC61C SRCPC and SRC dissociation
   2 H2O + 2 GTP + YHR079C_translocate_2 -> H+ + 2 phosphate + 2 GDP + YHR079C_translocate_3  (cytoplasm)

15391. Biding of YHR079C-SRPC-SRC to the translocator SEC61C alternative SRCPC and SRC dissociation
   2 H2O + 2 GTP + YHR079C_translocate_2 -> H+ + 2 phosphate + 2 GDP + YHR079C_translocate_3  (cytoplasm)

15392. YHR092C_Post_translation_PSTA_sec_RAC_complex
   YHR092C_peptide -> YHR092C_translocate_1  (cytoplasm)

15393. YHR092C_Post_translation_PSTA_sec_Ssa1_Ydj1_Snl1_complex
   H2O + ATP + YHR092C_translocate_1 -> H+ + phosphate + ADP + YHR092C_translocate_2  (cytoplasm)

15394. YHR092C_Post_translation_PSTA_sec_SEC61SEC63C_complex
   YHR092C_translocate_2 -> YHR092C_translocate_3  (cytoplasm)

15395. YHR094C_Post_translation_PSTA_sec_RAC_complex
   YHR094C_peptide -> YHR094C_translocate_1  (cytoplasm)

15396. YHR094C_Post_translation_PSTA_sec_Ssa1_Ydj1_Snl1_complex
   H2O + ATP + YHR094C_translocate_1 -> H+ + phosphate + ADP + YHR094C_translocate_2  (cytoplasm)

15397. YHR094C_Post_translation_PSTA_sec_SEC61SEC63C_complex
   YHR094C_translocate_2 -> YHR094C_translocate_3  (cytoplasm)

15398. YHR094C_ERNG_NG_OSTC_complex ER N-glycosylation
   Glucose(3)Mannose(9)GlucoseNAc(2)-PP-dolichol + YHR094C -> dolichyl phosphate + YHR094C_G3M9  (endoplasmic reticulum)

15399. YHR094C_ERNG_FLI_NG_Cwh41p_complex ER Glycan trimming I
   H2O + YHR094C_G3M9 -> D-glucose + YHR094C_G2M9  (endoplasmic reticulum)

15400. YHR094C_ERNG_FLII_NG_Rot2p_complex ER Glycan trimming II
   H2O + YHR094C_G2M9 -> D-glucose + YHR094C_G1M9  (endoplasmic reticulum)

15401. YHR094C_ERNG_FLIII_NG_Rot2p_complex ER Glycan trimming III
   H2O + YHR094C_G1M9 -> D-glucose + YHR094C_M9  (endoplasmic reticulum)

15402. YHR094C_ERNG_FLIV_NG_Mns1p_complex ER demanosylation I
   H2O + YHR094C_M9 -> D-mannose + YHR094C_M8  (endoplasmic reticulum)

15403. YHR094C_M8_COPII_TransM_ERGL1B_sec_Sec12p_Sar1p_Sec23p_Sec24p_Bet1p_Bos1p_complex Pre budding complex forming for soluble proteins
   H2O + GTP + YHR094C_M8 -> H+ + phosphate + GDP + YHR094C_M8_COP_coated  (endoplasmic reticulum)

15404. YHR094C M9 ERAD misfold sec Kar2p complex
   14 H2O + 14 ATP + YHR094C_M9 -> 14 H+ + 14 phosphate + 14 ADP + YHR094C_M9_misf  (endoplasmic reticulum)

15405. YHR094C M9 ERAD2B
   YHR094C_M9_misf -> YHR094C_M9_misf_G1  (endoplasmic reticulum)

15406. YHR094C_M9_ER demanosylation_s_ERAD3A_sec_Mns1p_complex
   H2O + YHR094C_M9_misf_G1 -> D-mannose + YHR094C_M9_misf_G2  (endoplasmic reticulum)

15407. YHR094C_M9_ERNG_FL_NG_Htm1p_Pdi1P complex ER demanosylation
   H2O + YHR094C_M9_misf_G2 -> D-mannose + YHR094C_M9_misf_G3  (endoplasmic reticulum)

15408. YHR094C M9 GPImisfoldII
   YHR094C_M9_misf_G3 -> YHR094C_M9_misf_G4  (endoplasmic reticulum)

15409. YHR094C_M9_Survaliancecplx formation of misfoled protein_Yos9p_Hrd3p_Hrd1p_Usa1p_Der1p
   YHR094C_M9_misf_G4 -> YHR094C_M9_misf_G5  (endoplasmic reticulum)

15410. YHR094C M9 cycle accumulation
   YHR094C_M9_misf -> YHR094C_M9_misf2  (endoplasmic reticulum)

15411. YHR094C M9 cycle accumulation sec acc kar2p complex
   140 H2O + 140 ATP + YHR094C_M9_misf2 -> 140 H+ + 140 phosphate + 140 ADP + YHR094C_M9_misfolding_acc  (endoplasmic reticulum)

15412. YHR096C_Post_translation_PSTA_sec_RAC_complex
   YHR096C_peptide -> YHR096C_translocate_1  (cytoplasm)

15413. YHR096C_Post_translation_PSTA_sec_Ssa1_Ydj1_Snl1_complex
   H2O + ATP + YHR096C_translocate_1 -> H+ + phosphate + ADP + YHR096C_translocate_2  (cytoplasm)

15414. YHR096C_Post_translation_PSTA_sec_SEC61SEC63C_complex
   YHR096C_translocate_2 -> YHR096C_translocate_3  (cytoplasm)

15415. YHR096C_ERNG_NG_OSTC_complex ER N-glycosylation
   2 Glucose(3)Mannose(9)GlucoseNAc(2)-PP-dolichol + YHR096C -> 2 dolichyl phosphate + YHR096C_G3M9  (endoplasmic reticulum)

15416. YHR096C_ERNG_FLI_NG_Cwh41p_complex ER Glycan trimming I
   2 H2O + YHR096C_G3M9 -> 2 D-glucose + YHR096C_G2M9  (endoplasmic reticulum)

15417. YHR096C_ERNG_FLII_NG_Rot2p_complex ER Glycan trimming II
   2 H2O + YHR096C_G2M9 -> 2 D-glucose + YHR096C_G1M9  (endoplasmic reticulum)

15418. YHR096C_ERNG_FLIII_NG_Rot2p_complex ER Glycan trimming III
   2 H2O + YHR096C_G1M9 -> 2 D-glucose + YHR096C_M9  (endoplasmic reticulum)

15419. YHR096C_ERNG_FLIV_NG_Mns1p_complex ER demanosylation I
   2 H2O + YHR096C_M9 -> 2 D-mannose + YHR096C_M8  (endoplasmic reticulum)

15420. YHR096C_M8_COPII_TransM_ERGL1B_sec_Sec12p_Sar1p_Sec23p_Sec24p_Bet1p_Bos1p_complex Pre budding complex forming for soluble proteins
   H2O + GTP + YHR096C_M8 -> H+ + phosphate + GDP + YHR096C_M8_COP_coated  (endoplasmic reticulum)

15421. YHR096C M9 ERAD misfold sec Kar2p complex
   15 H2O + 15 ATP + YHR096C_M9 -> 15 H+ + 15 phosphate + 15 ADP + YHR096C_M9_misf  (endoplasmic reticulum)

15422. YHR096C M9 ERAD2B
   YHR096C_M9_misf -> YHR096C_M9_misf_G1  (endoplasmic reticulum)

15423. YHR096C_M9_ER demanosylation_s_ERAD3A_sec_Mns1p_complex
   2 H2O + YHR096C_M9_misf_G1 -> 2 D-mannose + YHR096C_M9_misf_G2  (endoplasmic reticulum)

15424. YHR096C_M9_ERNG_FL_NG_Htm1p_Pdi1P complex ER demanosylation
   2 H2O + YHR096C_M9_misf_G2 -> 2 D-mannose + YHR096C_M9_misf_G3  (endoplasmic reticulum)

15425. YHR096C M9 GPImisfoldII
   YHR096C_M9_misf_G3 -> YHR096C_M9_misf_G4  (endoplasmic reticulum)

15426. YHR096C_M9_Survaliancecplx formation of misfoled protein_Yos9p_Hrd3p_Hrd1p_Usa1p_Der1p
   YHR096C_M9_misf_G4 -> YHR096C_M9_misf_G5  (endoplasmic reticulum)

15427. YHR096C M9 cycle accumulation
   YHR096C_M9_misf -> YHR096C_M9_misf2  (endoplasmic reticulum)

15428. YHR096C M9 cycle accumulation sec acc kar2p complex
   150 H2O + 150 ATP + YHR096C_M9_misf2 -> 150 H+ + 150 phosphate + 150 ADP + YHR096C_M9_misfolding_acc  (endoplasmic reticulum)

15429. YHR104W folding into c
   YHR104W_peptide -> YHR104W_folding  (cytoplasm)

15430. YHR104W Misfolding
   YHR104W_folding -> YHR104W_misfolding  (cytoplasm)

15431. YHR104W Misfolding
   YHR104W_misfolding -> YHR104W_subunit  (cytoplasm)

15432. r_YHR104W_subunit_degradation
   425 H2O + 425 ATP + YHR104W_subunit -> 425 H+ + 425 phosphate + 22 L-glutamate + 5 L-methionine + 17 L-alanine + 12 L-glutamine + 425 ADP + 19 L-aspartate + 22 L-glycine + 10 L-arginine + 13 L-asparagine + 18 L-serine + 6 L-cysteine + 11 L-histidine + 24 L-isoleucine + 15 L-proline + 16 L-threonine + 5 L-tryptophan + 12 L-tyrosine + 36 L-leucine + 29 L-lysine + 16 L-phenylalanine + 20 L-valine  (cytoplasm)

15433. YHR106W_Post_translation_PSTA_sec_RAC_complex
   YHR106W_peptide -> YHR106W_translocate_1  (cytoplasm)

15434. YHR106W_Post_translation_PSTA_sec_Ssa1_Ydj1_Snl1_complex
   H2O + ATP + YHR106W_translocate_1 -> H+ + phosphate + ADP + YHR106W_translocate_2  (cytoplasm)

15435. YHR106W_Post_translation_PSTA_sec_SEC61SEC63C_complex
   YHR106W_translocate_2 -> YHR106W_translocate_3  (cytoplasm)

15436. YHR109W folding into c
   YHR109W_peptide -> YHR109W_folding  (cytoplasm)

15437. YHR109W Misfolding
   YHR109W_folding -> YHR109W_misfolding  (cytoplasm)

15438. YHR109W Misfolding
   YHR109W_misfolding -> YHR109W_subunit  (cytoplasm)

15439. r_YHR109W_subunit_degradation
   760 H2O + 760 ATP + YHR109W_subunit -> 760 H+ + 760 phosphate + 48 L-glutamate + 12 L-methionine + 25 L-alanine + 18 L-glutamine + 760 ADP + 44 L-aspartate + 12 L-glycine + 28 L-arginine + 30 L-asparagine + 48 L-serine + 8 L-cysteine + 13 L-histidine + 46 L-isoleucine + 29 L-proline + 38 L-threonine + 5 L-tryptophan + 23 L-tyrosine + 59 L-leucine + 33 L-lysine + 44 L-phenylalanine + 23 L-valine  (cytoplasm)

15440. YHR116W folding into c
   YHR116W_peptide -> YHR116W_folding  (cytoplasm)

15441. YHR116W Misfolding
   YHR116W_folding -> YHR116W_misfolding  (cytoplasm)

15442. YHR116W Misfolding
   YHR116W_misfolding -> YHR116W_subunit  (cytoplasm)

15443. r_YHR116W_subunit_degradation
   196 H2O + 196 ATP + YHR116W_subunit -> 196 H+ + 196 phosphate + 8 L-glutamate + 4 L-methionine + 6 L-alanine + 9 L-glutamine + 196 ADP + 12 L-aspartate + 3 L-glycine + 10 L-arginine + 12 L-asparagine + 23 L-serine + 4 L-cysteine + L-isoleucine + 12 L-proline + 13 L-threonine + 2 L-tryptophan + 9 L-tyrosine + 5 L-leucine + 11 L-lysine + 4 L-phenylalanine + 4 L-valine  (cytoplasm)

15444. YHR123W_Post_translation_PSTA_sec_RAC_complex
   YHR123W_peptide -> YHR123W_translocate_1  (cytoplasm)

15445. YHR123W_Post_translation_PSTA_sec_Ssa1_Ydj1_Snl1_complex
   H2O + ATP + YHR123W_translocate_1 -> H+ + phosphate + ADP + YHR123W_translocate_2  (cytoplasm)

15446. YHR123W_Post_translation_PSTA_sec_SEC61SEC63C_complex
   YHR123W_translocate_2 -> YHR123W_translocate_3  (cytoplasm)

15447. YHR128W folding into c
   YHR128W_peptide -> YHR128W_folding  (cytoplasm)

15448. YHR128W Misfolding
   YHR128W_folding -> YHR128W_misfolding  (cytoplasm)

15449. YHR128W Misfolding
   YHR128W_misfolding -> YHR128W_subunit  (cytoplasm)

15450. r_YHR128W_subunit_degradation
   280 H2O + 280 ATP + YHR128W_subunit -> 280 H+ + 280 phosphate + 19 L-glutamate + 6 L-methionine + 8 L-alanine + 6 L-glutamine + 280 ADP + 11 L-aspartate + 17 L-glycine + 15 L-arginine + 9 L-asparagine + 10 L-serine + 5 L-cysteine + 2 L-histidine + 18 L-isoleucine + 10 L-proline + 10 L-threonine + 10 L-tyrosine + 24 L-leucine + 12 L-lysine + 10 L-phenylalanine + 15 L-valine  (cytoplasm)

15451. YHR137W folding into c
   YHR137W_peptide -> YHR137W_folding  (cytoplasm)

15452. YHR137W Misfolding
   YHR137W_folding -> YHR137W_misfolding  (cytoplasm)

15453. YHR137W Misfolding
   YHR137W_misfolding -> YHR137W_subunit  (cytoplasm)

15454. r_YHR137W_subunit_degradation
   666 H2O + 666 ATP + YHR137W_subunit -> 666 H+ + 666 phosphate + 29 L-glutamate + 18 L-methionine + 30 L-alanine + 18 L-glutamine + 666 ADP + 36 L-aspartate + 23 L-glycine + 22 L-arginine + 27 L-asparagine + 46 L-serine + 2 L-cysteine + 6 L-histidine + 34 L-isoleucine + 29 L-proline + 31 L-threonine + 8 L-tryptophan + 20 L-tyrosine + 47 L-leucine + 33 L-lysine + 32 L-phenylalanine + 23 L-valine  (cytoplasm)

15455. YHR144C folding into c
   YHR144C_peptide -> YHR144C_folding  (cytoplasm)

15456. YHR144C Misfolding
   YHR144C_folding -> YHR144C_misfolding  (cytoplasm)

15457. YHR144C Misfolding
   YHR144C_misfolding -> YHR144C_subunit  (cytoplasm)

15458. r_YHR144C_subunit_degradation
   405 H2O + 405 ATP + YHR144C_subunit -> 405 H+ + 405 phosphate + 22 L-glutamate + 9 L-methionine + 15 L-alanine + 12 L-glutamine + 405 ADP + 16 L-aspartate + 15 L-glycine + 23 L-arginine + 17 L-asparagine + 19 L-serine + 14 L-cysteine + 9 L-histidine + 20 L-isoleucine + 10 L-proline + 20 L-threonine + L-tryptophan + 8 L-tyrosine + 32 L-leucine + 18 L-lysine + 13 L-phenylalanine + 20 L-valine  (cytoplasm)

15459. YHR163W folding into c
   YHR163W_peptide -> YHR163W_folding  (cytoplasm)

15460. YHR163W Misfolding
   YHR163W_folding -> YHR163W_misfolding  (cytoplasm)

15461. YHR163W Misfolding
   YHR163W_misfolding -> YHR163W_subunit  (cytoplasm)

15462. r_YHR163W_subunit_degradation
   323 H2O + 323 ATP + YHR163W_subunit -> 323 H+ + 323 phosphate + 17 L-glutamate + 4 L-methionine + 16 L-alanine + 10 L-glutamine + 323 ADP + 17 L-aspartate + 13 L-glycine + 8 L-arginine + 9 L-asparagine + 24 L-serine + 4 L-cysteine + 5 L-histidine + 10 L-isoleucine + 12 L-proline + 14 L-threonine + 4 L-tryptophan + 6 L-tyrosine + 25 L-leucine + 19 L-lysine + 13 L-phenylalanine + 20 L-valine  (cytoplasm)

15463. YHR174W folding into c
   YHR174W_peptide -> YHR174W_folding  (cytoplasm)

15464. YHR174W Misfolding
   YHR174W_folding -> YHR174W_misfolding  (cytoplasm)

15465. YHR174W Misfolding
   YHR174W_misfolding -> YHR174W_subunit  (cytoplasm)

15466. r_YHR174W_subunit_degradation
   568 H2O + 568 ATP + YHR174W_subunit -> 568 H+ + 568 phosphate + 28 L-glutamate + 11 L-methionine + 58 L-alanine + 9 L-glutamine + 568 ADP + 30 L-aspartate + 35 L-glycine + 14 L-arginine + 21 L-asparagine + 30 L-serine + L-cysteine + 10 L-histidine + 20 L-isoleucine + 13 L-proline + 20 L-threonine + 5 L-tryptophan + 10 L-tyrosine + 38 L-leucine + 35 L-lysine + 15 L-phenylalanine + 35 L-valine  (cytoplasm)

15467. YHR183W folding into c
   YHR183W_peptide -> YHR183W_folding  (cytoplasm)

15468. YHR183W Misfolding
   YHR183W_folding -> YHR183W_misfolding  (cytoplasm)

15469. YHR183W Misfolding
   YHR183W_misfolding -> YHR183W_subunit  (cytoplasm)

15470. r_YHR183W_subunit_degradation
   635 H2O + 635 ATP + YHR183W_subunit -> 635 H+ + 635 phosphate + 27 L-glutamate + 12 L-methionine + 47 L-alanine + 14 L-glutamine + 635 ADP + 31 L-aspartate + 47 L-glycine + 21 L-arginine + 21 L-asparagine + 30 L-serine + 7 L-cysteine + 9 L-histidine + 36 L-isoleucine + 21 L-proline + 19 L-threonine + 8 L-tryptophan + 15 L-tyrosine + 42 L-leucine + 33 L-lysine + 22 L-phenylalanine + 28 L-valine  (cytoplasm)

15471. YHR190W_Post_translation_PSTA_sec_RAC_complex
   YHR190W_peptide -> YHR190W_translocate_1  (cytoplasm)

15472. YHR190W_Post_translation_PSTA_sec_Ssa1_Ydj1_Snl1_complex
   H2O + ATP + YHR190W_translocate_1 -> H+ + phosphate + ADP + YHR190W_translocate_2  (cytoplasm)

15473. YHR190W_Post_translation_PSTA_sec_SEC61SEC63C_complex
   YHR190W_translocate_2 -> YHR190W_translocate_3  (cytoplasm)

15474. YHR201C folding into c
   YHR201C_peptide -> YHR201C_folding  (cytoplasm)

15475. YHR201C Misfolding
   YHR201C_folding -> YHR201C_misfolding  (cytoplasm)

15476. YHR201C Misfolding
   YHR201C_misfolding -> YHR201C_subunit  (cytoplasm)

15477. r_YHR201C_subunit_degradation
   516 H2O + 516 ATP + YHR201C_subunit -> 516 H+ + 516 phosphate + 34 L-glutamate + 9 L-methionine + 18 L-alanine + 15 L-glutamine + 516 ADP + 26 L-aspartate + 24 L-glycine + 19 L-arginine + 22 L-asparagine + 35 L-serine + 5 L-cysteine + 7 L-histidine + 27 L-isoleucine + 9 L-proline + 9 L-threonine + 3 L-tryptophan + 14 L-tyrosine + 43 L-leucine + 32 L-lysine + 15 L-phenylalanine + 32 L-valine  (cytoplasm)

15478. YHR215W signal peptide recognition
   YHR215W_peptide -> YHR215W_translocate_1  (cytoplasm)

15479. YHR215W signal peptide recognition
   YHR215W_translocate_1 -> YHR215W_translocate_2  (cytoplasm)

15480. Biding of YHR215W-SRPC-SRC to the translocator SEC61C SRCPC and SRC dissociation
   2 H2O + 2 GTP + YHR215W_translocate_2 -> H+ + 2 phosphate + 2 GDP + YHR215W_translocate_3  (cytoplasm)

15481. Biding of YHR215W-SRPC-SRC to the translocator SEC61C alternative SRCPC and SRC dissociation
   2 H2O + 2 GTP + YHR215W_translocate_2 -> H+ + 2 phosphate + 2 GDP + YHR215W_translocate_3  (cytoplasm)

15482. YHR215W_ERNG_NG_OSTC_complex ER N-glycosylation
   10 Glucose(3)Mannose(9)GlucoseNAc(2)-PP-dolichol + YHR215W -> 10 dolichyl phosphate + YHR215W_G3M9  (endoplasmic reticulum)

15483. YHR215W_ERNG_FLI_NG_Cwh41p_complex ER Glycan trimming I
   10 H2O + YHR215W_G3M9 -> 10 D-glucose + YHR215W_G2M9  (endoplasmic reticulum)

15484. YHR215W_ERNG_FLII_NG_Rot2p_complex ER Glycan trimming II
   10 H2O + YHR215W_G2M9 -> 10 D-glucose + YHR215W_G1M9  (endoplasmic reticulum)

15485. YHR215W_ERNG_FLIII_NG_Rot2p_complex ER Glycan trimming III
   10 H2O + YHR215W_G1M9 -> 10 D-glucose + YHR215W_M9  (endoplasmic reticulum)

15486. YHR215W_ERNG_FLIV_NG_Mns1p_complex ER demanosylation I
   10 H2O + YHR215W_M9 -> 10 D-mannose + YHR215W_M8  (endoplasmic reticulum)

15487. YHR215W_M8_s_COPII_normal_ERGL1A_sec_Sec12p_Sar1p_Sec23p_Sec24p_Erv29p_Bet1p_Bos1p_complex Pre budding complex forming for soluble proteins
   H2O + GTP + YHR215W_M8 -> H+ + phosphate + GDP + YHR215W_M8_COP_coated  (endoplasmic reticulum)

15488. YHR215W M9 ERAD misfold sec Kar2p complex
   12 H2O + 12 ATP + YHR215W_M9 -> 12 H+ + 12 phosphate + 12 ADP + YHR215W_M9_misf  (endoplasmic reticulum)

15489. YHR215W M9 ERAD2B
   YHR215W_M9_misf -> YHR215W_M9_misf_G1  (endoplasmic reticulum)

15490. YHR215W_M9_ER demanosylation_s_ERAD3A_sec_Mns1p_complex
   10 H2O + YHR215W_M9_misf_G1 -> 10 D-mannose + YHR215W_M9_misf_G2  (endoplasmic reticulum)

15491. YHR215W_M9_ERNG_FL_NG_Htm1p_Pdi1P complex ER demanosylation
   10 H2O + YHR215W_M9_misf_G2 -> 10 D-mannose + YHR215W_M9_misf_G3  (endoplasmic reticulum)

15492. YHR215W M9 GPImisfoldII
   YHR215W_M9_misf_G3 -> YHR215W_M9_misf_G4  (endoplasmic reticulum)

15493. YHR215W_M9_Survaliancecplx formation of misfoled protein_Yos9p_Hrd3p_Hrd1p_Usa1p_Der1p
   YHR215W_M9_misf_G4 -> YHR215W_M9_misf_G5  (endoplasmic reticulum)

15494. YHR215W M9 cycle accumulation
   YHR215W_M9_misf -> YHR215W_M9_misf2  (endoplasmic reticulum)

15495. YHR215W M9 cycle accumulation sec acc kar2p complex
   120 H2O + 120 ATP + YHR215W_M9_misf2 -> 120 H+ + 120 phosphate + 120 ADP + YHR215W_M9_misfolding_acc  (endoplasmic reticulum)

15496. YHR216W folding into c
   YHR216W_peptide -> YHR216W_folding  (cytoplasm)

15497. YHR216W Misfolding
   YHR216W_folding -> YHR216W_misfolding  (cytoplasm)

15498. YHR216W Misfolding
   YHR216W_misfolding -> YHR216W_subunit  (cytoplasm)

15499. r_YHR216W_subunit_degradation
   679 H2O + 679 ATP + YHR216W_subunit -> 679 H+ + 679 phosphate + 25 L-glutamate + 21 L-methionine + 36 L-alanine + 21 L-glutamine + 679 ADP + 26 L-aspartate + 53 L-glycine + 23 L-arginine + 29 L-asparagine + 39 L-serine + 8 L-cysteine + 7 L-histidine + 29 L-isoleucine + 16 L-proline + 35 L-threonine + L-tryptophan + 13 L-tyrosine + 50 L-leucine + 34 L-lysine + 18 L-phenylalanine + 40 L-valine  (cytoplasm)

15500. YIL002C folding into c
   YIL002C_peptide -> YIL002C_folding  (cytoplasm)

15501. YIL002C Misfolding
   YIL002C_folding -> YIL002C_misfolding  (cytoplasm)

15502. YIL002C Misfolding
   YIL002C_misfolding -> YIL002C_subunit  (cytoplasm)

15503. r_YIL002C_subunit_degradation
   1229 H2O + 1229 ATP + YIL002C_subunit -> 1229 H+ + 1229 phosphate + 67 L-glutamate + 14 L-methionine + 38 L-alanine + 28 L-glutamine + 1229 ADP + 62 L-aspartate + 51 L-glycine + 44 L-arginine + 39 L-asparagine + 86 L-serine + 10 L-cysteine + 18 L-histidine + 75 L-isoleucine + 38 L-proline + 49 L-threonine + 13 L-tryptophan + 45 L-tyrosine + 84 L-leucine + 78 L-lysine + 48 L-phenylalanine + 60 L-valine  (cytoplasm)

15504. YIL009W_Post_translation_PSTA_sec_RAC_complex
   YIL009W_peptide -> YIL009W_translocate_1  (cytoplasm)

15505. YIL009W_Post_translation_PSTA_sec_Ssa1_Ydj1_Snl1_complex
   H2O + ATP + YIL009W_translocate_1 -> H+ + phosphate + ADP + YIL009W_translocate_2  (cytoplasm)

15506. YIL009W_Post_translation_PSTA_sec_SEC61SEC63C_complex
   YIL009W_translocate_2 -> YIL009W_translocate_3  (cytoplasm)

15507. YIL010W_Post_translation_PSTA_sec_RAC_complex
   YIL010W_peptide -> YIL010W_translocate_1  (cytoplasm)

15508. YIL010W_Post_translation_PSTA_sec_Ssa1_Ydj1_Snl1_complex
   H2O + ATP + YIL010W_translocate_1 -> H+ + phosphate + ADP + YIL010W_translocate_2  (cytoplasm)

15509. YIL010W_Post_translation_PSTA_sec_SEC61SEC63C_complex
   YIL010W_translocate_2 -> YIL010W_translocate_3  (cytoplasm)

15510. YIL013C_Post_translation_PSTA_sec_RAC_complex
   YIL013C_peptide -> YIL013C_translocate_1  (cytoplasm)

15511. YIL013C_Post_translation_PSTA_sec_Ssa1_Ydj1_Snl1_complex
   H2O + ATP + YIL013C_translocate_1 -> H+ + phosphate + ADP + YIL013C_translocate_2  (cytoplasm)

15512. YIL013C_Post_translation_PSTA_sec_SEC61SEC63C_complex
   YIL013C_translocate_2 -> YIL013C_translocate_3  (cytoplasm)

15513. YIL013C_ERNG_NG_OSTC_complex ER N-glycosylation
   4 Glucose(3)Mannose(9)GlucoseNAc(2)-PP-dolichol + YIL013C -> 4 dolichyl phosphate + YIL013C_G3M9  (endoplasmic reticulum)

15514. YIL013C_ERNG_FLI_NG_Cwh41p_complex ER Glycan trimming I
   4 H2O + YIL013C_G3M9 -> 4 D-glucose + YIL013C_G2M9  (endoplasmic reticulum)

15515. YIL013C_ERNG_FLII_NG_Rot2p_complex ER Glycan trimming II
   4 H2O + YIL013C_G2M9 -> 4 D-glucose + YIL013C_G1M9  (endoplasmic reticulum)

15516. YIL013C_ERNG_FLIII_NG_Rot2p_complex ER Glycan trimming III
   4 H2O + YIL013C_G1M9 -> 4 D-glucose + YIL013C_M9  (endoplasmic reticulum)

15517. YIL013C_ERNG_FLIV_NG_Mns1p_complex ER demanosylation I
   4 H2O + YIL013C_M9 -> 4 D-mannose + YIL013C_M8  (endoplasmic reticulum)

15518. YIL013C_M8_COPII_TransM_ERGL1B_sec_Sec12p_Sar1p_Sec23p_Sec24p_Bet1p_Bos1p_complex Pre budding complex forming for soluble proteins
   H2O + GTP + YIL013C_M8 -> H+ + phosphate + GDP + YIL013C_M8_COP_coated  (endoplasmic reticulum)

15519. YIL013C M9 ERAD misfold sec Kar2p complex
   35 H2O + 35 ATP + YIL013C_M9 -> 35 H+ + 35 phosphate + 35 ADP + YIL013C_M9_misf  (endoplasmic reticulum)

15520. YIL013C M9 ERAD2B
   YIL013C_M9_misf -> YIL013C_M9_misf_G1  (endoplasmic reticulum)

15521. YIL013C_M9_ER demanosylation_s_ERAD3A_sec_Mns1p_complex
   4 H2O + YIL013C_M9_misf_G1 -> 4 D-mannose + YIL013C_M9_misf_G2  (endoplasmic reticulum)

15522. YIL013C_M9_ERNG_FL_NG_Htm1p_Pdi1P complex ER demanosylation
   4 H2O + YIL013C_M9_misf_G2 -> 4 D-mannose + YIL013C_M9_misf_G3  (endoplasmic reticulum)

15523. YIL013C M9 GPImisfoldII
   YIL013C_M9_misf_G3 -> YIL013C_M9_misf_G4  (endoplasmic reticulum)

15524. YIL013C_M9_Survaliancecplx formation of misfoled protein_Yos9p_Hrd3p_Hrd1p_Usa1p_Der1p
   YIL013C_M9_misf_G4 -> YIL013C_M9_misf_G5  (endoplasmic reticulum)

15525. YIL013C M9 cycle accumulation
   YIL013C_M9_misf -> YIL013C_M9_misf2  (endoplasmic reticulum)

15526. YIL013C M9 cycle accumulation sec acc kar2p complex
   350 H2O + 350 ATP + YIL013C_M9_misf2 -> 350 H+ + 350 phosphate + 350 ADP + YIL013C_M9_misfolding_acc  (endoplasmic reticulum)

15527. YIL020C folding into c
   YIL020C_peptide -> YIL020C_folding  (cytoplasm)

15528. YIL020C Misfolding
   YIL020C_folding -> YIL020C_misfolding  (cytoplasm)

15529. YIL020C Misfolding
   YIL020C_misfolding -> YIL020C_subunit  (cytoplasm)

15530. r_YIL020C_subunit_degradation
   339 H2O + 339 ATP + YIL020C_subunit -> 339 H+ + 339 phosphate + 17 L-glutamate + 3 L-methionine + 11 L-alanine + 10 L-glutamine + 339 ADP + 23 L-aspartate + 22 L-glycine + 10 L-arginine + 11 L-asparagine + 13 L-serine + 8 L-cysteine + 6 L-histidine + 12 L-isoleucine + 4 L-proline + 15 L-threonine + 7 L-tryptophan + 6 L-tyrosine + 30 L-leucine + 24 L-lysine + 11 L-phenylalanine + 19 L-valine  (cytoplasm)

15531. YIL023C signal peptide recognition
   YIL023C_peptide -> YIL023C_translocate_1  (cytoplasm)

15532. YIL023C signal peptide recognition
   YIL023C_translocate_1 -> YIL023C_translocate_2  (cytoplasm)

15533. Biding of YIL023C-SRPC-SRC to the translocator SEC61C SRCPC and SRC dissociation
   2 H2O + 2 GTP + YIL023C_translocate_2 -> H+ + 2 phosphate + 2 GDP + YIL023C_translocate_3  (cytoplasm)

15534. Biding of YIL023C-SRPC-SRC to the translocator SEC61C alternative SRCPC and SRC dissociation
   2 H2O + 2 GTP + YIL023C_translocate_2 -> H+ + 2 phosphate + 2 GDP + YIL023C_translocate_3  (cytoplasm)

15535. YIL023C_ERNG_NG_OSTC_complex ER N-glycosylation
   3 Glucose(3)Mannose(9)GlucoseNAc(2)-PP-dolichol + YIL023C -> 3 dolichyl phosphate + YIL023C_G3M9  (endoplasmic reticulum)

15536. YIL023C_ERNG_FLI_NG_Cwh41p_complex ER Glycan trimming I
   3 H2O + YIL023C_G3M9 -> 3 D-glucose + YIL023C_G2M9  (endoplasmic reticulum)

15537. YIL023C_ERNG_FLII_NG_Rot2p_complex ER Glycan trimming II
   3 H2O + YIL023C_G2M9 -> 3 D-glucose + YIL023C_G1M9  (endoplasmic reticulum)

15538. YIL023C_ERNG_FLIII_NG_Rot2p_complex ER Glycan trimming III
   3 H2O + YIL023C_G1M9 -> 3 D-glucose + YIL023C_M9  (endoplasmic reticulum)

15539. YIL023C_ERNG_FLIV_NG_Mns1p_complex ER demanosylation I
   3 H2O + YIL023C_M9 -> 3 D-mannose + YIL023C_M8  (endoplasmic reticulum)

15540. YIL023C_M8_COPII_TransM_ERGL1B_sec_Sec12p_Sar1p_Sec23p_Sec24p_Bet1p_Bos1p_complex Pre budding complex forming for soluble proteins
   H2O + GTP + YIL023C_M8 -> H+ + phosphate + GDP + YIL023C_M8_COP_coated  (endoplasmic reticulum)

15541. YIL023C M9 ERAD misfold sec Kar2p complex
   9 H2O + 9 ATP + YIL023C_M9 -> 9 H+ + 9 phosphate + 9 ADP + YIL023C_M9_misf  (endoplasmic reticulum)

15542. YIL023C M9 ERAD2B
   YIL023C_M9_misf -> YIL023C_M9_misf_G1  (endoplasmic reticulum)

15543. YIL023C_M9_ER demanosylation_s_ERAD3A_sec_Mns1p_complex
   3 H2O + YIL023C_M9_misf_G1 -> 3 D-mannose + YIL023C_M9_misf_G2  (endoplasmic reticulum)

15544. YIL023C_M9_ERNG_FL_NG_Htm1p_Pdi1P complex ER demanosylation
   3 H2O + YIL023C_M9_misf_G2 -> 3 D-mannose + YIL023C_M9_misf_G3  (endoplasmic reticulum)

15545. YIL023C M9 GPImisfoldII
   YIL023C_M9_misf_G3 -> YIL023C_M9_misf_G4  (endoplasmic reticulum)

15546. YIL023C M9 sec Cue1p Ubc6p Ubc7p Hrd1p Hrd3p Der1p complex
   YIL023C_M9_misf_G4 -> YIL023C_M9_misf_G5  (endoplasmic reticulum)

15547. YIL023C M9 ERADM2 sec Cue1p Ubc6p Ubc7p Doa10p complex
   YIL023C_M9_misf_G4 -> YIL023C_M9_misf_G5  (endoplasmic reticulum)

15548. YIL023C M9 cycle accumulation
   YIL023C_M9_misf -> YIL023C_M9_misf2  (endoplasmic reticulum)

15549. YIL023C M9 cycle accumulation sec acc kar2p complex
   90 H2O + 90 ATP + YIL023C_M9_misf2 -> 90 H+ + 90 phosphate + 90 ADP + YIL023C_M9_misfolding_acc  (endoplasmic reticulum)

15550. YIL043C signal peptide recognition
   YIL043C_peptide -> YIL043C_translocate_1  (cytoplasm)

15551. YIL043C signal peptide recognition
   YIL043C_translocate_1 -> YIL043C_translocate_2  (cytoplasm)

15552. Biding of YIL043C-SRPC-SRC to the translocator SEC61C SRCPC and SRC dissociation
   2 H2O + 2 GTP + YIL043C_translocate_2 -> H+ + 2 phosphate + 2 GDP + YIL043C_translocate_3  (cytoplasm)

15553. Biding of YIL043C-SRPC-SRC to the translocator SEC61C alternative SRCPC and SRC dissociation
   2 H2O + 2 GTP + YIL043C_translocate_2 -> H+ + 2 phosphate + 2 GDP + YIL043C_translocate_3  (cytoplasm)

15554. YIL048W_Post_translation_PSTA_sec_RAC_complex
   YIL048W_peptide -> YIL048W_translocate_1  (cytoplasm)

15555. YIL048W_Post_translation_PSTA_sec_Ssa1_Ydj1_Snl1_complex
   H2O + ATP + YIL048W_translocate_1 -> H+ + phosphate + ADP + YIL048W_translocate_2  (cytoplasm)

15556. YIL048W_Post_translation_PSTA_sec_SEC61SEC63C_complex
   YIL048W_translocate_2 -> YIL048W_translocate_3  (cytoplasm)

15557. YIL053W folding into c
   YIL053W_peptide -> YIL053W_folding  (cytoplasm)

15558. YIL053W Misfolding
   YIL053W_folding -> YIL053W_misfolding  (cytoplasm)

15559. YIL053W Misfolding
   YIL053W_misfolding -> YIL053W_subunit  (cytoplasm)

15560. r_YIL053W_subunit_degradation
   325 H2O + 325 ATP + YIL053W_subunit -> 325 H+ + 325 phosphate + 19 L-glutamate + 3 L-methionine + 26 L-alanine + 3 L-glutamine + 325 ADP + 21 L-aspartate + 17 L-glycine + 6 L-arginine + 9 L-asparagine + 8 L-serine + 3 L-cysteine + 6 L-histidine + 21 L-isoleucine + 15 L-proline + 10 L-threonine + 5 L-tryptophan + 9 L-tyrosine + 17 L-leucine + 26 L-lysine + 13 L-phenylalanine + 14 L-valine  (cytoplasm)

15561. YIL066C_Post_translation_PSTA_sec_RAC_complex
   YIL066C_peptide -> YIL066C_translocate_1  (cytoplasm)

15562. YIL066C_Post_translation_PSTA_sec_Ssa1_Ydj1_Snl1_complex
   H2O + ATP + YIL066C_translocate_1 -> H+ + phosphate + ADP + YIL066C_translocate_2  (cytoplasm)

15563. YIL066C_Post_translation_PSTA_sec_SEC61SEC63C_complex
   YIL066C_translocate_2 -> YIL066C_translocate_3  (cytoplasm)

15564. YIL074C folding into c
   YIL074C_peptide -> YIL074C_folding  (cytoplasm)

15565. YIL074C Misfolding
   YIL074C_folding -> YIL074C_misfolding  (cytoplasm)

15566. YIL074C Misfolding
   YIL074C_misfolding -> YIL074C_subunit  (cytoplasm)

15567. r_YIL074C_subunit_degradation
   609 H2O + 609 ATP + YIL074C_subunit -> 609 H+ + 609 phosphate + 28 L-glutamate + 10 L-methionine + 38 L-alanine + 18 L-glutamine + 609 ADP + 22 L-aspartate + 30 L-glycine + 16 L-arginine + 27 L-asparagine + 47 L-serine + 4 L-cysteine + 12 L-histidine + 39 L-isoleucine + 17 L-proline + 26 L-threonine + 3 L-tryptophan + 14 L-tyrosine + 43 L-leucine + 27 L-lysine + 14 L-phenylalanine + 35 L-valine  (cytoplasm)

15568. YIL078W folding into c
   YIL078W_peptide -> YIL078W_folding  (cytoplasm)

15569. YIL078W Misfolding
   YIL078W_folding -> YIL078W_misfolding  (cytoplasm)

15570. YIL078W Misfolding
   YIL078W_misfolding -> YIL078W_subunit  (cytoplasm)

15571. r_YIL078W_subunit_degradation
   954 H2O + 954 ATP + YIL078W_subunit -> 954 H+ + 954 phosphate + 64 L-glutamate + 23 L-methionine + 39 L-alanine + 27 L-glutamine + 954 ADP + 44 L-aspartate + 47 L-glycine + 39 L-arginine + 32 L-asparagine + 47 L-serine + 12 L-cysteine + 19 L-histidine + 35 L-isoleucine + 28 L-proline + 30 L-threonine + 13 L-tryptophan + 24 L-tyrosine + 62 L-leucine + 65 L-lysine + 39 L-phenylalanine + 46 L-valine  (cytoplasm)

15572. YIL083C folding into c
   YIL083C_peptide -> YIL083C_folding  (cytoplasm)

15573. YIL083C Misfolding
   YIL083C_folding -> YIL083C_misfolding  (cytoplasm)

15574. YIL083C Misfolding
   YIL083C_misfolding -> YIL083C_subunit  (cytoplasm)

15575. r_YIL083C_subunit_degradation
   474 H2O + 474 ATP + YIL083C_subunit -> 474 H+ + 474 phosphate + 26 L-glutamate + 7 L-methionine + 20 L-alanine + 12 L-glutamine + 474 ADP + 18 L-aspartate + 14 L-glycine + 16 L-arginine + 22 L-asparagine + 25 L-serine + 2 L-cysteine + 10 L-histidine + 24 L-isoleucine + 18 L-proline + 26 L-threonine + 4 L-tryptophan + 14 L-tyrosine + 39 L-leucine + 30 L-lysine + 18 L-phenylalanine + 21 L-valine  (cytoplasm)

15576. YIL099W signal peptide recognition
   YIL099W_peptide -> YIL099W_translocate_1  (cytoplasm)

15577. YIL099W signal peptide recognition
   YIL099W_translocate_1 -> YIL099W_translocate_2  (cytoplasm)

15578. Biding of YIL099W-SRPC-SRC to the translocator SEC61C SRCPC and SRC dissociation
   2 H2O + 2 GTP + YIL099W_translocate_2 -> H+ + 2 phosphate + 2 GDP + YIL099W_translocate_3  (cytoplasm)

15579. Biding of YIL099W-SRPC-SRC to the translocator SEC61C alternative SRCPC and SRC dissociation
   2 H2O + 2 GTP + YIL099W_translocate_2 -> H+ + 2 phosphate + 2 GDP + YIL099W_translocate_3  (cytoplasm)

15580. YIL107C folding into c
   YIL107C_peptide -> YIL107C_folding  (cytoplasm)

15581. YIL107C Misfolding
   YIL107C_folding -> YIL107C_misfolding  (cytoplasm)

15582. YIL107C Misfolding
   YIL107C_misfolding -> YIL107C_subunit  (cytoplasm)

15583. r_YIL107C_subunit_degradation
   1075 H2O + 1075 ATP + YIL107C_subunit -> 1075 H+ + 1075 phosphate + 44 L-glutamate + 17 L-methionine + 41 L-alanine + 24 L-glutamine + 1075 ADP + 60 L-aspartate + 40 L-glycine + 49 L-arginine + 66 L-asparagine + 81 L-serine + 4 L-cysteine + 17 L-histidine + 48 L-isoleucine + 51 L-proline + 47 L-threonine + 6 L-tryptophan + 29 L-tyrosine + 72 L-leucine + 62 L-lysine + 30 L-phenylalanine + 40 L-valine  (cytoplasm)

15584. YIL116W folding into c
   YIL116W_peptide -> YIL116W_folding  (cytoplasm)

15585. YIL116W Misfolding
   YIL116W_folding -> YIL116W_misfolding  (cytoplasm)

15586. YIL116W Misfolding
   YIL116W_misfolding -> YIL116W_subunit  (cytoplasm)

15587. r_YIL116W_subunit_degradation
   500 H2O + 500 ATP + YIL116W_subunit -> 500 H+ + 500 phosphate + 23 L-glutamate + 10 L-methionine + 28 L-alanine + 9 L-glutamine + 500 ADP + 22 L-aspartate + 23 L-glycine + 14 L-arginine + 24 L-asparagine + 22 L-serine + 9 L-cysteine + 5 L-histidine + 22 L-isoleucine + 17 L-proline + 27 L-threonine + L-tryptophan + 18 L-tyrosine + 46 L-leucine + 28 L-lysine + 10 L-phenylalanine + 28 L-valine  (cytoplasm)

15588. YIL124W_Post_translation_PSTA_sec_RAC_complex
   YIL124W_peptide -> YIL124W_translocate_1  (cytoplasm)

15589. YIL124W_Post_translation_PSTA_sec_Ssa1_Ydj1_Snl1_complex
   H2O + ATP + YIL124W_translocate_1 -> H+ + phosphate + ADP + YIL124W_translocate_2  (cytoplasm)

15590. YIL124W_Post_translation_PSTA_sec_SEC61SEC63C_complex
   YIL124W_translocate_2 -> YIL124W_translocate_3  (cytoplasm)

15591. YIL145C folding into c
   YIL145C_peptide -> YIL145C_folding  (cytoplasm)

15592. YIL145C Misfolding
   YIL145C_folding -> YIL145C_misfolding  (cytoplasm)

15593. YIL145C Misfolding
   YIL145C_misfolding -> YIL145C_subunit  (cytoplasm)

15594. r_YIL145C_subunit_degradation
   401 H2O + 401 ATP + YIL145C_subunit -> 401 H+ + 401 phosphate + 21 L-glutamate + 8 L-methionine + 15 L-alanine + 14 L-glutamine + 401 ADP + 19 L-aspartate + 13 L-glycine + 17 L-arginine + 15 L-asparagine + 20 L-serine + 4 L-cysteine + 5 L-histidine + 22 L-isoleucine + 16 L-proline + 19 L-threonine + 2 L-tryptophan + 9 L-tyrosine + 29 L-leucine + 15 L-lysine + 15 L-phenylalanine + 32 L-valine  (cytoplasm)

15595. YIL162W signal peptide recognition
   YIL162W_peptide -> YIL162W_translocate_1  (cytoplasm)

15596. YIL162W signal peptide recognition
   YIL162W_translocate_1 -> YIL162W_translocate_2  (cytoplasm)

15597. Biding of YIL162W-SRPC-SRC to the translocator SEC61C SRCPC and SRC dissociation
   2 H2O + 2 GTP + YIL162W_translocate_2 -> H+ + 2 phosphate + 2 GDP + YIL162W_translocate_3  (cytoplasm)

15598. Biding of YIL162W-SRPC-SRC to the translocator SEC61C alternative SRCPC and SRC dissociation
   2 H2O + 2 GTP + YIL162W_translocate_2 -> H+ + 2 phosphate + 2 GDP + YIL162W_translocate_3  (cytoplasm)

15599. YIL162W_ERNG_NG_OSTC_complex ER N-glycosylation
   13 Glucose(3)Mannose(9)GlucoseNAc(2)-PP-dolichol + YIL162W -> 13 dolichyl phosphate + YIL162W_G3M9  (endoplasmic reticulum)

15600. YIL162W_ERNG_FLI_NG_Cwh41p_complex ER Glycan trimming I
   13 H2O + YIL162W_G3M9 -> 13 D-glucose + YIL162W_G2M9  (endoplasmic reticulum)

15601. YIL162W_ERNG_FLII_NG_Rot2p_complex ER Glycan trimming II
   13 H2O + YIL162W_G2M9 -> 13 D-glucose + YIL162W_G1M9  (endoplasmic reticulum)

15602. YIL162W_ERNG_FLIII_NG_Rot2p_complex ER Glycan trimming III
   13 H2O + YIL162W_G1M9 -> 13 D-glucose + YIL162W_M9  (endoplasmic reticulum)

15603. YIL162W_ERNG_FLIV_NG_Mns1p_complex ER demanosylation I
   13 H2O + YIL162W_M9 -> 13 D-mannose + YIL162W_M8  (endoplasmic reticulum)

15604. YIL162W_M8_s_COPII_normal_ERGL1A_sec_Sec12p_Sar1p_Sec23p_Sec24p_Erv29p_Bet1p_Bos1p_complex Pre budding complex forming for soluble proteins
   H2O + GTP + YIL162W_M8 -> H+ + phosphate + GDP + YIL162W_M8_COP_coated  (endoplasmic reticulum)

15605. YIL162W M9 ERAD misfold sec Kar2p complex
   13 H2O + 13 ATP + YIL162W_M9 -> 13 H+ + 13 phosphate + 13 ADP + YIL162W_M9_misf  (endoplasmic reticulum)

15606. YIL162W M9 ERAD2B
   YIL162W_M9_misf -> YIL162W_M9_misf_G1  (endoplasmic reticulum)

15607. YIL162W_M9_ER demanosylation_s_ERAD3A_sec_Mns1p_complex
   13 H2O + YIL162W_M9_misf_G1 -> 13 D-mannose + YIL162W_M9_misf_G2  (endoplasmic reticulum)

15608. YIL162W_M9_ERNG_FL_NG_Htm1p_Pdi1P complex ER demanosylation
   13 H2O + YIL162W_M9_misf_G2 -> 13 D-mannose + YIL162W_M9_misf_G3  (endoplasmic reticulum)